One subsystem of 1496.2542.PATRIC.KEGGprot.bhi (csbl/cdifficile_diet_interactions), a genome-scale metabolic model of an organism or community that the file does not name: 4 reactions and 4 genes.
The model file names no subsystems; reactions are grouped by the subsystem or pathway that their identifiers have in BiGG, VMH, KEGG or MetaCyc, so a group may be only a fragment of its pathway.
The model names genes by KEGG entries, such as bce:BC4378. These are probably homologs, not this organism's own genes.

reaction | equation | compartment | EC | gene rule | PMID
S-Adenosyl-L-Methionine:Caffeoyl-Coa 3-O-Methyltransferase | 5-Hydroxyferuloyl-CoA + S-Adenosyl-L-methionine <=> Sinapoyl-CoA + S-Adenosyl-homocysteine + H+ | cytosol | 2.1.1.104 | bce:BC4378 | -
phenylacrylic acid decarboxylase | 4-Coumarate + H+ => 4-Vinylphenol + CO2 | cytosol | 4.1.1.- | din:Selin_2041 | -
rxn02415 | Caffeate + H+ => 3,4-Dihydroxystyrene + CO2 | cytosol | 4.1.1.- | din:Selin_2041 | -
Beta-D-Glucosyl-2-Coumarinate Glucohydrolase | beta-D-Glucosyl-2-coumarinate + H2O <=> 2-Coumarinate + beta-D-Glucose | cytosol | 3.2.1.21 | now:GBF35_11770 or noa:BKM31_32915 | -

Subsystem: Phenylpropanoid biosynthesis